A KEGG organism pathway
Organism: Campylobacter jejuni 4031 (Prokaryotes > Bacteria > Campylobacterota > Campylobacter)
The steps and any description are KEGG's general ones. This genome's genes are matched to them by orthology.
Only part of this genome's gene assignments is listed here.

Reactions
  Malonyl-CoA + Acyl-carrier protein => Malonyl-[acyl-carrier protein]. Malonyl-CoA + Acyl-carrier protein <=> CoA + Malonyl-[acyl-carrier protein] (R01626, EC 2.3.1.39). Catalysed by [acyl-carrier-protein] S-malonyltransferase: BN867_01070.
  Apo-[acyl-carrier protein] => Acyl-carrier protein. CoA + Apo-[acyl-carrier protein] <=> Adenosine 3',5'-bisphosphate + Acyl-carrier protein (R01625, EC 2.7.8.7). Catalysed by holo-[acyl-carrier protein] synthase: BN867_13890.

The pathway described above: Mycolic acid biosynthesis - Campylobacter jejuni 4031
KEGG pathway cjx00074
Class: Metabolism > Lipid metabolism

Mycolic acids are alpha-alkyl, beta-hydroxy long-chain fatty acids, which are essential components of the cell walls of mycobacteria and related bacteria such as Nocardia and Rhodococcus. The structures of mycolic acids are composed of a meromycolic chain and an alpha-branch. Functional groups and carbon chain lengths vary depending on the genus, species and strain levels of bacteria. Corynebacteria also synthesize mycolic acids, called corynomycolic acids, which are shorter and less modified than mycobacterial mycolic acids. In mycobacteria, the biosynthetic pathway starts with de novo synthesis and elongation of fatty acids by FAS I and FAS II, respectively. FAS II products undergo further elongation, desaturation and modification to produce meromycolic acids, while carboxylation of very-long-chain acyl-CoA further elongated by FAS I yields carboxyacyl-CoA (alpha-branch). Mycolic beta-ketoester formed by condensation of the activated meromycolic chain and the carboxylated acyl chain, upon reduction, leads to the mature mycolate, TMM (trehalose monomycolate). Mycolyltransferase (Ag85) then catalyzes the transfer of a mycolate from TMM to the cell wall arabinogalactan and to other TMMs to form mAGP and TDM (trehalose dimycolate), respectively.
